Transport, ABC system in an organism or community that the file does not name
Subsystem of SRR9274656.asm1 (Gibbons-Lab/2021_microbiome_course_data), a genome-scale metabolic model of an organism or community that the file does not name. It holds 6 reactions and 5 genes.
The model file names no subsystems; reactions are grouped by the subsystem or pathway that their identifiers have in BiGG, VMH, KEGG or MetaCyc, so a group may be only a fragment of its pathway.

1. GABA transport via ABC system  periplasm
   4-Aminobutanoate [periplasm] + ATP [cytosol] + H2O [cytosol] → 4-Aminobutanoate [cytosol] + ADP [cytosol] + H+ [cytosol] + Phosphate [cytosol]
   Genes: k141_10_136

2. Carnosine transport via ABC system  periplasm
   ATP [cytosol] + L-Carnosine [periplasm] + H2O [cytosol] → ADP [cytosol] + L-Carnosine [cytosol] + H+ [cytosol] + Phosphate [cytosol]

3. Phenylacetaldehyde transport via ABC system  periplasm
   ATP [cytosol] + H2O [cytosol] + Phenylacetaldehyde [periplasm] → ADP [cytosol] + H+ [cytosol] + Phenylacetaldehyde [cytosol] + Phosphate [cytosol]
   Genes: k141_13_99

4. Phenyl ethylamine transport via ABC system  periplasm
   ATP [cytosol] + H2O [cytosol] + Phenethylamine [periplasm] → ADP [cytosol] + H+ [cytosol] + Phenethylamine [cytosol] + Phosphate [cytosol]
   Genes: k141_13_99

5. Siroheme transport via ABC system  periplasm to cytosol
   ATP [cytosol] + H2O [cytosol] + Siroheme [periplasm] → ADP [cytosol] + H+ [cytosol] + Phosphate [cytosol] + Siroheme [cytosol]
   Genes: k141_10_133

6. Urea transport via ABC system (periplasm)
   ATP [cytosol] + H2O [cytosol] + Urea [periplasm] → ADP [cytosol] + H+ [cytosol] + Phosphate [cytosol] + Urea [cytosol]
   Genes: k141_10_230 or k141_10_231
   Rhea 32803, 32804; MetaNetX MNXR105155